One subsystem of 169435.0 (lanl/friendlyNets), a genome-scale metabolic model of Anaerotruncus colihominis: 8 reactions and 18 genes.
The model file names no subsystems; reactions are grouped by the subsystem or pathway that their identifiers have in BiGG, VMH, KEGG or MetaCyc, so a group may be only a fragment of its pathway.

- H+ + D-methylmalonyl-CoA -> CO2 + Propionyl-CoA in the cytosol. (S)-methylmalonyl-CoA carboxy-lyase (propanoyl-CoA-forming) (EC 4.1.1.41, 4.1.1.94, 7.2.4.3), encoded by NQ528_RS15625 or NQ528_RS15615 or NQ528_RS13075.
- Glycerone-phosphate -> 2-Oxopropanal + Phosphate in the cytosol. glycerone-phosphate phosphate-lyase (methylglyoxal-forming) (EC 4.2.3.3), encoded by mgsA.
- NADPH + H+ + 2-Oxopropanal <-> Acetol + NADP in the cytosol. aldose reductase (methylglyoxal) (EC 1.1.1.-), encoded by NQ528_RS01535 or NQ528_RS03185.
- Propionate + ATP -> Propionyladenylate + PPi in the cytosol. ATP:propanoate adenylyltransferase (EC 6.2.1.1, 6.2.1.17), encoded by NQ528_RS03570.
- CoA + Propionyladenylate -> AMP + H+ + Propionyl-CoA in the cytosol. Propionyladenylate:CoA propionyltransferase (EC 6.2.1.1, 6.2.1.17), encoded by NQ528_RS03570 or WP_024730342.1 or NQ528_RS01380.
- ATP + CoA + Propionate -> ADP + Phosphate + Propionyl-CoA in the cytosol. Propanoate:CoA ligase (ADP-forming) (EC 6.2.1.13), encoded by NQ528_RS03570.
- Propanal + NADH + H+ <-> Optal + NAD in the cytosol. Propane-1,3-diol:NAD+ 1-oxidoreductase (EC 1.1.1.1, 1.1.1.202), encoded by NQ528_RS14355 or NQ528_RS17420.
- CoA + 2-Oxobutyrate + 2 Oxidizedferredoxin -> CO2 + H+ + Propionyl-CoA + 2 Reducedferredoxin in the cytosol. 2-oxobutanoate:ferredoxin 2-oxidoreductase (CoA-propanoylating) (EC 1.2.7.1, 1.2.7.2), encoded by NQ528_RS05910 or NQ528_RS09910 or porA or porA or NQ528_RS05915 or NQ528_RS09915 or NQ528_RS09900 or NQ528_RS05900.

Genes: NQ528_RS15625, NQ528_RS15615, NQ528_RS13075, mgsA, NQ528_RS03570, WP_024730342.1, NQ528_RS01380, NQ528_RS01535, NQ528_RS03185, NQ528_RS14355, NQ528_RS17420, NQ528_RS05910, NQ528_RS09910, porA, NQ528_RS05915, NQ528_RS09915, NQ528_RS09900, NQ528_RS05900

Subsystem: Propanoate metabolism